One subsystem of HepG2 (SysBioChalmers/EnzymeConstrained_humanModels), a genome-scale metabolic model of an organism or community that the file does not name: 33 reactions and 27 genes.

1. HMR_4122, EC 1.1.1.22
   H2O + 2 NAD+ + UDP-glucose -> 2 H+ + 2 NADH + UDP-glucuronate  (cytosol)
   Genes: UGDH

2. HMR_4837, EC 3.2.1.28
   H2O + trehalose -> 2 glucose  (extracellular)
   Genes: TREH or PGGHG

3. HMR_9727, EC 2.4.1.11
   UDP-glucose -> UDP + glycogen  (cytosol)
   Genes: GYS1 or GYS2 or PPP1R3B or PPP1R3C

4. HMR_8568, EC 3.2.1.1
   H2O + maltodecaose -> fructose + maltononaose  (cytosol)
   Genes: LYZL1 or AMY1B or AMY1C or AMY1A or AMY2B or AMY2A

5. Alpha-Amylase, EC 3.2.1.1
   2 H2O + maltononaose -> 2 fructose + maltoheptaose  (cytosol)
   Genes: LYZL1 or AMY1B or AMY1C or AMY1A or AMY2B or AMY2A

6. Alpha-Amylase, EC 3.2.1.1
   H2O + maltoheptaose -> fructose + maltohexaose  (cytosol)
   Genes: LYZL1 or AMY1B or AMY1C or AMY1A or AMY2B or AMY2A

7. Alpha-Amylase, EC 3.2.1.1
   H2O + maltohexaose -> fructose + maltopentaose  (cytosol)
   Genes: LYZL1 or AMY1B or AMY1C or AMY1A or AMY2B or AMY2A

8. Alpha-Amylase, EC 3.2.1.1
   H2O + maltopentaose -> fructose + maltotetraose  (cytosol)
   Genes: LYZL1 or AMY1B or AMY1C or AMY1A or AMY2B or AMY2A

9. Alpha-Amylase, EC 3.2.1.1
   H2O + maltotetraose -> fructose + maltotriose  (cytosol)
   Genes: LYZL1 or AMY1B or AMY1C or AMY1A or AMY2B or AMY2A

10. HMR_8591, EC 3.2.1.20
   H2O + maltotriose -> glucose + maltose  (cytosol)
   Genes: GANC or MGAM

11. Alpha-Amylase, EC 3.2.1.1
   H2O + maltose -> 2 fructose  (cytosol)
   Genes: LYZL1 or AMY1B or AMY1C or AMY1A or AMY2B or AMY2A

12. HMR_8587, EC 3.2.1.20
   H2O + maltose -> 2 glucose  (cytosol)
   Genes: GANC or MGAM

13. Alpha-Amylase, EC 3.2.1.1
   H2O + maltotriose -> fructose + maltose  (cytosol)
   Genes: LYZL1 or AMY1B or AMY1C or AMY1A or AMY2B or AMY2A

14. HMR_8569, EC 3.2.1.1
   H2O + maltodecaose -> glucose + maltononaose  (extracellular)
   Genes: LYZL1 or AMY1B or AMY1C or AMY1A or AMY2B or AMY2A

15. Alpha-Amylase, EC 3.2.1.1
   2 H2O + maltononaose -> 2 glucose + maltoheptaose  (extracellular)
   Genes: LYZL1 or AMY1B or AMY1C or AMY1A or AMY2B or AMY2A

16. Alpha-Amylase, EC 3.2.1.1
   H2O + maltoheptaose -> glucose + maltohexaose  (extracellular)
   Genes: LYZL1 or AMY1B or AMY1C or AMY1A or AMY2B or AMY2A

17. Alpha-Amylase, EC 3.2.1.1
   H2O + maltohexaose -> glucose + maltopentaose  (extracellular)
   Genes: LYZL1 or AMY1B or AMY1C or AMY1A or AMY2B or AMY2A

18. Alpha-Amylase, EC 3.2.1.1
   H2O + maltopentaose -> glucose + maltotetraose  (extracellular)
   Genes: LYZL1 or AMY1B or AMY1C or AMY1A or AMY2B or AMY2A

19. Alpha-Amylase, EC 3.2.1.1
   H2O + maltotetraose -> glucose + maltotriose  (extracellular)
   Genes: LYZL1 or AMY1B or AMY1C or AMY1A or AMY2B or AMY2A

20. HMR_8581, EC 3.2.1.1
   H2O + maltotriose -> glucose + maltose  (extracellular)
   Genes: LYZL1 or AMY1B or AMY1C or AMY1A or AMY2B or AMY2A

21. HMR_3989, EC 3.2.1.20
   H2O + maltose -> 2 glucose  (extracellular)
   Genes: CAPN3 or GAA or ENSG00000179087 or GANC or MGAM

22. HMR_8592, EC 3.2.1.20
   H2O + maltotriose -> glucose + maltose  (lysosome)
   Genes: GAA

23. HMR_8589, EC 3.2.1.20
   H2O + maltose -> 2 glucose  (lysosome)
   Genes: GAA

24. HMR_8583, EC 3.2.1.3
   8 H2O + starch structure 1 -> 8 glucose + starch structure 2  (extracellular)
   Genes: MGAM

25. HMR_8584, EC 3.2.1.10
   H2O + starch structure 2 -> glucose + maltose  (extracellular)
   Genes: SI

26. HMR_5395, EC 2.4.1.186
   glycogenin + 8 UDP-glucose -> glycogenin G8 + 8 UDP  (cytosol)
   Genes: GYG2 or GYG1

27. HMR_5396, EC 2.4.1.11
   glycogenin G8 + 3 UDP-glucose -> glycogenin G11 + 3 UDP  (cytosol)
   Genes: GYG2 or GYS1 or GYS2 or GYG1

28. HMR_5397, EC 2.4.1.18
   glycogenin G11 -> glycogenin G4G7  (cytosol)
   Genes: GBE1

29. HMR_5398, EC 2.4.1.1
   glycogenin G4G7 + 3 Pi -> 3 glucose-1-phosphate + glycogenin G4G4  (cytosol)
   Genes: PYGM or PYGL or PYGB

30. 3-Phospho-D-Glyceroyl-Phosphate:Alpha-D-Glucose-1-Phosphate 6-Phosphotransferase, EC 2.7.1.106
   1,3-bisphospho-D-glycerate + glucose-1-phosphate -> 3-phospho-D-glycerate + glucose-1,6-bisphosphate  (cytosol)
   Genes: PGM2L1

31. HMR_5399, EC 2.4.1.25
   glycogenin G4G4 -> glycogenin G7G1  (cytosol)
   Genes: AGL

32. HMR_5400, EC 3.2.1.33
   glycogenin G7G1 + H2O -> glucose + glycogenin G7  (cytosol)
   Genes: AGL

33. HMR_5401, EC 2.4.1.1
   glycogenin G7 + 7 Pi -> 7 glucose-1-phosphate + glycogenin  (cytosol)
   Genes: PYGM or PYGL or PYGB

Genes: CAPN3, GAA, ENSG00000179087, GANC, MGAM, UGDH, TREH, PGGHG, GYG2, GYG1, GYS1, GYS2, PPP1R3B, PPP1R3C, GBE1, PYGM, PYGL, PYGB, AGL, LYZL1, AMY1B, AMY1C, AMY1A, AMY2B, AMY2A, SI, PGM2L1

Subsystem: Starch and sucrose metabolism